# Cardiolipin Biosynthesis CL(i-14:0/i-12:0/a-21:0/a-15:0)[rac] (SMP0377338)

Organism: Homo sapiens
Category: Metabolite Pathway / Metabolic

## Reactions among these elements
1. Dihydroxyacetone phosphate + NADH => Glycerol 3-phosphate + NAD; catalysed by Glycerol-3-phosphate dehydrogenase [NAD(+)], cytoplasmic (GPD1)
2. Isotetradecanoyl-CoA + Glycerol 3-phosphate => Coenzyme A + LysoPA(i-14:0/0:0); catalysed by Glycerol-3-phosphate acyltransferase (GPAM)
3. LysoPA(i-14:0/0:0) + Isododecanoyl-CoA => PA(i-14:0/i-12:0) + Coenzyme A; catalysed by 1-Acyl-sn-glycerol-3-phosphate acyltransferase epsilon (AGPAT5)
4. Cytidine triphosphate + PA(i-14:0/i-12:0) => Pyrophosphate + CDP-DG(i-14:0/i-12:0); catalysed by Phosphatidate cytidylyltransferase 2 (CDS2)
5. CDP-DG(i-14:0/i-12:0) + Glycerol 3-phosphate => PGP(i-14:0/i-12:0) + Cytidine monophosphate; catalysed by CDP-diacylglycerol--glycerol-3-phosphate 3-phosphatidyltransferase, mitochondrial (PGS1)

## Proteins
Glycerol-3-phosphate dehydrogenase [NAD(+)], cytoplasmic (GPD1, P21695); 1-Acyl-sn-glycerol-3-phosphate acyltransferase epsilon (AGPAT5, Q9NUQ2); Phosphatidate cytidylyltransferase 2 (CDS2, O95674); CDP-diacylglycerol--glycerol-3-phosphate 3-phosphatidyltransferase, mitochondrial (PGS1, Q32NB8); Phosphatidylglycerophosphatase and protein-tyrosine phosphatase 1 (PTPMT1, Q8WUK0); Cardiolipin synthase (CRLS1, Q9UJA2); Glycerol-3-phosphate acyltransferase

## Genes in the diagram
GPAM

## Metabolites
CDP-DG(a-21:0/a-15:0); CDP-DG(i-14:0/i-12:0); Coenzyme A; Cytidine monophosphate; Cytidine triphosphate; Dihydroxyacetone phosphate; Glycerol 3-phosphate; Hydrogen Ion; Isododecanoyl-CoA; Isotetradecanoyl-CoA; LysoPA(i-14:0/0:0); NAD; NADH; PA(i-14:0/i-12:0); PG(16:0/16:0); PGP(i-14:0/i-12:0); Phosphate; Pyrophosphate; Water

## Description
Cardiolipin (CL) is an important component of the inner mitochondrial membrane where it constitutes about 20% of the total lipid composition. It is essential for the optimal function of numerous enzymes that are involved in mitochondrial energy metabolism (Wikipedia). Cardiolipin biosynthesis occurs mainly in the mitochondria, but there also exists an alternative synthesis route for CDP-diacylglycerol that takes place in the endoplasmic reticulum. This second route may supplement this pathway. All membrane-localized enzymes are coloured dark green in the image. First, dihydroxyacetone phosphate (or glycerone phosphate) from glycolysis is used by the cytosolic enzyme glycerol-3-phosphate dehydrogenase [NAD(+)] to synthesize sn-glycerol 3-phosphate. Second, the mitochondrial outer membrane enzyme glycerol-3-phosphate acyltransferase esterifies an acyl-group to the sn-1 position of sn-glycerol 3-phosphate to form 1-acyl-sn-glycerol 3-phosphate (lysophosphatidic acid or LPA). Third, the enzyme 1-acyl-sn-glycerol-3-phosphate acyltransferase converts LPA into phosphatidic acid (PA or 1,2-diacyl-sn-glycerol 3-phosphate) by esterifying an acyl-group to the sn-2 position of the glycerol backbone. PA is then transferred to the inner mitochondrial membrane to continue cardiolipin synthesis. Fourth, magnesium-dependent phosphatidate cytidylyltransferase catalyzes the conversion of PA into CDP-diacylglycerol. Fifth, CDP-diacylglycerol--glycerol-3-phosphate 3-phosphatidyltransferase synthesizes phosphatidylglycerophosphate (PGP). Sixth, phosphatidylglycerophosphatase and protein-tyrosine phosphatase dephosphorylates PGP to form phosphatidylglycerol (PG). Last, cardiolipin synthase catalyzes the synthesis of cardiolipin by transferring a phosphatidyl group from a second CDP-diacylglycerol to PG. It requires a divalent metal cation cofactor.

## References
PMID 16678169, PMID 21173190, PMID 22409430, PMID 16460752, PMID 24549054, PMID 7772607, PMID 14702039, PMID 17974005